Ethylbenzene degradation in Stigmatella aurantiaca (strain DW4/3-1)
Subsystem of Path2Models BMID000000141424, a genome-scale metabolic model of Stigmatella aurantiaca (strain DW4/3-1). It holds 2 reactions and 3 genes.
The model assigns no subsystems; reactions are grouped by the KEGG pathway of their KEGG reaction, so a group may be only a fragment of its pathway. Arrows are two-way because the pipeline did not curate directions.

- CoA + 3-oxo-3-phenylpropionyl-CoA ⇌ acetyl-CoA(4-) + benzoyl-CoA in the intracellular. R05506 (EC 2.3.1.-, 2.3.1.16), encoded by STAUR_5906 or STAUR_6082. KEGG R05506.
- H(+) + NADH(2-) + ethylbenzene + dioxygen ⇌ cis-1,2-dihydro-3-ethylcatechol + NAD(+) in the intracellular. R05440 (EC 1.14.12.-), encoded by STAUR_3513. KEGG R05440.

Genes: STAUR_5906, STAUR_6082, STAUR_3513